superpathway of bacteriochlorophyll a biosynthesis in an organism or community that the file does not name
Subsystem of Prokaryote_Universal (emmamglass/reconstructor), a genome-scale metabolic model of an organism or community that the file does not name. It holds 7 reactions.
The model file names no subsystems; reactions are grouped by the subsystem or pathway that their identifiers have in BiGG, VMH, KEGG or MetaCyc, so a group may be only a fragment of its pathway.

- H2O + NADPH + Mg-Protoporphyrin IX 13-monomethyl ester <=> NADP + 3 H+ + 13(1)-Hydroxy-Mg-protoporphyrin IX 13-monomethyl ester in the cytosol. RXN-8797 (EC 1.14.13.-), no gene assigned.
- NADPH + 13(1)-Hydroxy-Mg-protoporphyrin IX 13-monomethyl ester <=> NADP + 4 H+ + 13(1)-Oxo-Mg-protoporphyrin IX 13-monomethyl ester in the cytosol. RXN-8798 (EC 1.14.13.-), no gene assigned.
- NADPH + 13(1)-Oxo-Mg-protoporphyrin IX 13-monomethyl ester <=> NADP + 3 H+ + Divinylprotochlorophyllide in the cytosol. RXN-8799 (EC 1.14.13.-), no gene assigned.
- S-Adenosyl-L-methionine + 13(1)-Oxo-Mg-protoporphyrin IX 13-monomethyl ester <=> L-Methionine + H+ + 5'-Deoxyadenosine + Divinylprotochlorophyllide in the cytosol. rxn43329_c, no gene assigned.
- S-Adenosyl-L-methionine + 13(1)-Hydroxy-Mg-protoporphyrin IX 13-monomethyl ester <=> L-Methionine + 2 H+ + 5'-Deoxyadenosine + 13(1)-Oxo-Mg-protoporphyrin IX 13-monomethyl ester in the cytosol. rxn40559_c, no gene assigned.
- H2O + S-Adenosyl-L-methionine + Mg-Protoporphyrin IX 13-monomethyl ester <=> L-Methionine + H+ + 5'-Deoxyadenosine + 13(1)-Hydroxy-Mg-protoporphyrin IX 13-monomethyl ester in the cytosol. rxn46959_c, no gene assigned.
- 2 ADP + 2 Phosphate + Divinyl chlorophyllide a + 2 Oxidized-ferredoxins <=> 2 H2O + 2 ATP + Divinylprotochlorophyllide + 2 Reduced-ferredoxins in the cytosol. rxn45223_c, no gene assigned.